1640515.0 (lanl/friendlyNets): Terpenoid backbone biosynthesis
Organism: Candidatus Sysuimicrobiota bacterium CSP1-3
12 reactions and 8 genes.
The model file names no subsystems; reactions are grouped by the subsystem or pathway that their identifiers have in BiGG, VMH, KEGG or MetaCyc, so a group may be only a fragment of its pathway.

reaction | equation | compartment | EC | gene rule | PMID
rxn03958_c0: 1-Deoxy-D-xylulose-5-phosphate isomeroreductase | 2-C-methyl-D-erythritol4-phosphate + NADP ⇌ 1-deoxy-D-xylulose5-phosphate + NADPH + H+ | cytosol | 1.1.1.267 | KRT76258.1 | -
rxn01501_c0: (R)-Mevalonate:NADP+ oxidoreductase (CoA acylating) | HMG-CoA + 2 NADPH + 2 H+ → Mevalonic acid + 2 NADP + CoA | cytosol | 1.1.1.34 | KRT77095.1 or KRT77298.1 | -
rxn03908_c0: ATP:4-(Cytidine 5'-diphospho)-2-C-methyl-D-erythritol 2-phosphotransferase | 4--cytidine5-diphospho-2-C-methyl-D-erythritol + ATP → ADP + H+ + 2-phospho-4--cytidine5-diphospho-2-C-methyl-D-erythritol | cytosol | 2.7.1.148 | KRT76756.1 | -
rxn03910_c0: 2-Phospho-4-(cytidine 5'-diphospho)-2-C-methyl-D-erythritol CMP-lyase (cyclizing) | 2-phospho-4--cytidine5-diphospho-2-C-methyl-D-erythritol ⇌ 2-C-methyl-D-erythritol2-4-cyclodiphosphate + CMP | cytosol | 4.6.1.12 | KRT78071.1 | -
rxn08352_c0: 1-hydroxy-2-methyl-2-(E)-butenyl 4-diphosphate reductase (dmpp) | 1-Hydroxy-2-methyl-2-butenyl 4-diphosphate + NADH + H+ → H2O + NAD + DMAPP | cytosol | 1.17.1.2 | KRT77301.1 | -
rxn00830_c0: Isopentenyl-diphosphate delta3-delta2-isomerase | Isopentenyldiphosphate ⇌ DMAPP | cytosol | 5.3.3.2 | KRT77954.1 | -
rxn01213_c0: Dimethylallyl-diphosphate:isopentenyl-diphosphate | Isopentenyldiphosphate + DMAPP → PPi + H+ + Geranyldiphosphate | cytosol | 2.5.1.1 | - | -
rxn01466_c0: Geranyl-diphosphate:isopentenyl-diphosphate geranyltrans-transferase | Geranyldiphosphate + Isopentenyldiphosphate → PPi + H+ + Farnesyldiphosphate | cytosol | 2.5.1.10 | KRT76814.1 | -
rxn16108_c0: (2E,6E)-farnesyl-diphosphate:isopentenyl-diphosphate farnesyltranstransferase (adding 4 isopentenyl units) | 4 Isopentenyldiphosphate + Farnesyldiphosphate → 4 PPi + 4 H+ + all-trans-Heptaprenyl diphosphate | cytosol | 2.5.1.30 | - | -
rxn04113_c0: isopentenyl-diphosphate:NAD(P)+ oxidoreductase | NADPH + H+ + 1-Hydroxy-2-methyl-2-butenyl 4-diphosphate → H2O + NADP + Isopentenyldiphosphate | cytosol | 1.17.1.2 | KRT77301.1 | -
rxn04308_c0: (2E,6E)-farnesyl-diphosphate:isopentenyl-diphosphate cistransferase (adding 8 isopentenyl units) | 7 Isopentenyldiphosphate + trans,trans,cis-Geranylgeranyl diphosphate → 7 PPi + 7 H+ + Bactoprenyl diphosphate | cytosol | 2.5.1.31 | - | -
rxn20839_c0: isopentenyl phosphate kinase | ATP + H+ + Isopentenyl phosphate → ADP + Isopentenyldiphosphate | cytosol | 2.7.4.-, 2.7.4.26 | - | -